A KEGG organism pathway
Organism: Selenomonas sp. oral taxon 136 (Prokaryotes > Bacteria > other Bacillota > Selenomonas)
Derived from the reference map by orthology, which does not show that the pathway is active here.

[Reaction sequence 1 (genes listed for only part of it)]
(1) L-Aspartate => 4-Phospho-L-aspartate. ATP + L-Aspartate <=> ADP + 4-Phospho-L-aspartate (R00480, EC 2.7.2.4). Catalysed by aspartate kinase: AXE86_10630.
(2) 4-Phospho-L-aspartate => L-Aspartate 4-semialdehyde. L-Aspartate 4-semialdehyde + Orthophosphate + NADP+ <=> 4-Phospho-L-aspartate + NADPH + H+ (R02291, EC 1.2.1.11). Catalysed by aspartate-semialdehyde dehydrogenase: AXE86_02795.
(3) L-Aspartate 4-semialdehyde <=> L-Homoserine. L-Homoserine + NAD+ <=> L-Aspartate 4-semialdehyde + NADH + H+ (R01773, EC 1.1.1.3). Catalysed by homoserine dehydrogenase: AXE86_11505. Alternatively: L-Homoserine + NADP+ <=> L-Aspartate 4-semialdehyde + NADPH + H+ (R01775, EC 1.1.1.3). Catalysed by homoserine dehydrogenase: AXE86_11505.
(4) L-Homoserine <=> O-Succinyl-L-homoserine. Succinyl-CoA + L-Homoserine <=> CoA + O-Succinyl-L-homoserine (R01777, EC 2.3.1.46). Catalysed by homoserine O-succinyltransferase/O-acetyltransferase: AXE86_03475.
(5) O-Succinyl-L-homoserine => L-Cystathionine. O-Succinyl-L-homoserine + L-Cysteine <=> L-Cystathionine + Succinate (R03260, EC 2.5.1.48). Catalysed by cystathionine gamma-synthase: AXE86_03715.
(6) From the product of step 3: L-Homoserine => O-Phospho-L-homoserine. ATP + L-Homoserine <=> ADP + O-Phospho-L-homoserine (R01771, EC 2.7.1.39). Catalysed by homoserine kinase: AXE86_11500.
(7) O-Phospho-L-homoserine => L-Cystathionine. Reaction R13363. No gene is listed for this step.
(8) L-Cystathionine => L-Homocysteine. L-Cystathionine + H2O <=> L-Homocysteine + Ammonia + Pyruvate (R01286, EC 4.4.1.13). Catalysed by cysteine-S-conjugate beta-lyase: AXE86_03720.
(9) L-Homocysteine => L-Methionine. 5-Methyltetrahydrofolate + L-Homocysteine <=> Tetrahydrofolate + L-Methionine (R00946, EC 2.1.1.13). Catalysed by 5-methyltetrahydrofolate--homocysteine methyltransferase: AXE86_09520; methionine synthase / methylenetetrahydrofolate reductase (NADH): AXE86_09525.

[Reaction sequence 2]
(1) L-Serine <=> O-Acetyl-L-serine. L-Serine + Acetyl-CoA <=> O-Acetyl-L-serine + CoA (R00586, EC 2.3.1.30). Catalysed by serine O-acetyltransferase: AXE86_10525.
(2) O-Acetyl-L-serine + Hydrogen sulfide => L-Cysteine. O-Acetyl-L-serine + Hydrogen sulfide <=> L-Cysteine + Acetate (R00897, EC 2.5.1.47). Catalysed by cysteine synthase: AXE86_03725.

[Reaction sequence 3 (genes listed for only part of it)]
(1) L-Methionine => S-Adenosyl-L-methionine. Orthophosphate + Diphosphate + S-Adenosyl-L-methionine <=> ATP + L-Methionine + H2O (R00177, EC 2.5.1.6). Catalysed by S-adenosylmethionine synthetase: AXE86_03140.
(2) S-Adenosyl-L-methionine => S-Adenosyl-L-homocysteine. S-Adenosyl-L-methionine + DNA cytosine <=> S-Adenosyl-L-homocysteine + 5-Methylcytosine in DNA (R04858, EC 2.1.1.37). Catalysed by DNA (cytosine-5)-methyltransferase 1: AXE86_04125, AXE86_05950, AXE86_06215.
(3) S-Adenosyl-L-homocysteine => L-Homocysteine. S-Adenosyl-L-homocysteine + H2O <=> Adenosine + L-Homocysteine (R00192, EC 3.13.2.1). Catalysed by adenosylhomocysteinase: AXE86_11295.
(4) L-Serine + L-Homocysteine => L-Cystathionine. Reaction R01290. No gene is listed for this step.

[Further reactions]
* S-Adenosyl-L-methionine => S-Adenosylmethioninamine. S-Adenosyl-L-methionine + H+ <=> S-Adenosylmethioninamine + CO2 (R00178, EC 4.1.1.50). Catalysed by S-adenosylmethionine decarboxylase: AXE86_00580.
* S-Adenosylmethioninamine => 5'-Methylthioadenosine. S-Adenosylmethioninamine + Putrescine <=> 5'-Methylthioadenosine + Spermidine (R01920, EC 2.5.1.16). Catalysed by spermidine synthase: AXE86_00035.
* 5'-Methylthioadenosine => S-Methyl-5-thio-D-ribose 1-phosphate. 5'-Methylthioadenosine + Orthophosphate <=> Adenine + S-Methyl-5-thio-D-ribose 1-phosphate (R01402, EC 2.4.2.28). Catalysed by purine-nucleoside/S-methyl-5'-thioadenosine phosphorylase / adenosine deaminase: AXE86_02290.
* S-Methyl-5-thio-D-ribose 1-phosphate <=> S-Methyl-5-thio-D-ribulose 1-phosphate (R04420, EC 5.3.1.23). Catalysed by methylthioribose-1-phosphate isomerase: mtnA (AXE86_08980).
* Methanethiol => L-Methionine. O-Acetyl-L-homoserine + Methanethiol <=> L-Methionine + Acetate (R00651, EC 2.5.1.49). Catalysed by O-acetylhomoserine (thiol)-lyase: AXE86_04965.
* 5'-Methylthioadenosine => 5'-S-Methyl-5'-thioinosine. 5'-Methylthioadenosine + H2O <=> 5'-S-Methyl-5'-thioinosine + Ammonia (R09660, EC 3.5.4.31). Catalysed by 5-methylthioadenosine/S-adenosylhomocysteine deaminase: AXE86_11290.
* L-Homocysteine => L-Methionine. S-Methyl-L-methionine + L-Homocysteine <=> 2 L-Methionine (R11063, EC 2.1.1.10). Catalysed by homocysteine S-methyltransferase: mmuM (AXE86_02005).
* S-Inosyl-L-homocysteine => S-Adenosyl-L-homocysteine. S-Adenosyl-L-homocysteine + H2O <=> S-Inosyl-L-homocysteine + Ammonia (R00193, EC 3.5.4.28). Catalysed by 5-methylthioadenosine/S-adenosylhomocysteine deaminase: AXE86_11290.
* L-Homoserine => O-Acetyl-L-homoserine. Acetyl-CoA + L-Homoserine <=> CoA + O-Acetyl-L-homoserine (R01776, EC 2.3.1.31). Catalysed by homoserine O-succinyltransferase/O-acetyltransferase: AXE86_03475.
* O-Acetyl-L-homoserine => L-Homocysteine. O-Acetyl-L-homoserine + Hydrogen sulfide <=> L-Homocysteine + Acetate (R01287, EC 2.5.1.49). Catalysed by O-acetylhomoserine (thiol)-lyase: AXE86_04965.
* O-Acetyl-L-homoserine => L-Homocysteine. O-Acetyl-L-homoserine + Thiosulfate + Thioredoxin + H+ <=> L-Homocysteine + Sulfite + Thioredoxin disulfide + Acetate (R02026). Catalysed by cystathionine gamma-synthase: AXE86_03715; O-acetylhomoserine (thiol)-lyase: AXE86_04965.
* O-Acetyl-L-homoserine => L-Cystathionine. O-Acetyl-L-homoserine + L-Cysteine <=> L-Cystathionine + Acetate (R03217, EC 2.5.1.48). Catalysed by cystathionine gamma-synthase: AXE86_03715.
* O-Succinyl-L-homoserine => 2-Oxobutanoate. O-Succinyl-L-homoserine + H2O <=> 2-Oxobutanoate + Succinate + Ammonia (R00999, EC 2.5.1.48). Catalysed by cystathionine gamma-synthase: AXE86_03715.
* 2-Oxobutanoate <=> (S)-2-Aminobutanoate. (S)-2-Aminobutanoate + 2-Oxoglutarate <=> 2-Oxobutanoate + L-Glutamate (R10991, EC 2.6.1.42). Catalysed by branched-chain amino acid aminotransferase: AXE86_08190.
* 2-Oxobutanoate <=> (S)-2-Aminobutanoate. L-Alanine + 2-Oxobutanoate <=> Pyruvate + (S)-2-Aminobutanoate (R10992, EC 2.6.1.44). Catalysed by alanine-glyoxylate transaminase / (R)-3-amino-2-methylpropionate-pyruvate transaminase: AXE86_02480.
* O-Succinyl-L-homoserine => L-Homocysteine. O-Succinyl-L-homoserine + Hydrogen sulfide <=> L-Homocysteine + Succinate (R01288, EC 2.5.1.48). Catalysed by cystathionine gamma-synthase: AXE86_03715.
* L-Cysteine <=> Pyruvate. L-Cysteine + H2O <=> Hydrogen sulfide + Pyruvate + Ammonia (R00782, EC 4.4.1.13). Catalysed by cysteine-S-conjugate beta-lyase: AXE86_03720.
* 3-Sulfino-L-alanine => 3-Sulfinylpyruvate. 3-Sulfino-L-alanine + 2-Oxoglutarate <=> 3-Sulfinylpyruvate + L-Glutamate (R02619, EC 2.6.1.1). Catalysed by aspartate aminotransferase: AXE86_01630.
* Mercaptopyruvate => 3-Mercaptolactate. 3-Mercaptolactate + NAD+ <=> Mercaptopyruvate + NADH + H+ (R03104, EC 1.1.1.27). Catalysed by L-lactate dehydrogenase: AXE86_04780.
* L-Cysteine <=> Mercaptopyruvate. L-Cysteine + 2-Oxoglutarate <=> Mercaptopyruvate + Glutamate (R00896, EC 2.6.1.1). Catalysed by aspartate aminotransferase: AXE86_01630.
* L-Cysteate <=> 3-Sulfopyruvate. L-Cysteate + 2-Oxoglutarate <=> 3-Sulfopyruvate + L-Glutamate (R02433, EC 2.6.1.1). Catalysed by aspartate aminotransferase: AXE86_01630.
* L-Cysteine <=> D-Cysteine (R00903, EC 5.1.1.10). Catalysed by amino-acid racemase: AXE86_10760.
* L-Cystine => Thiocysteine. L-Cystine + H2O <=> Pyruvate + Ammonia + Thiocysteine (R02408, EC 4.4.1.13). Catalysed by cysteine-S-conjugate beta-lyase: AXE86_03720.
* O-Phospho-L-serine <=> 3-Phosphonooxypyruvate. O-Phospho-L-serine + 2-Oxoglutarate <=> 3-Phosphonooxypyruvate + L-Glutamate (R04173, EC 2.6.1.52). Catalysed by phosphoserine aminotransferase: AXE86_04655.
* 3-Phosphonooxypyruvate <=> 3-Phospho-D-glycerate. 3-Phospho-D-glycerate + NAD+ <=> 3-Phosphonooxypyruvate + NADH + H+ (R01513, EC 1.1.1.95). Catalysed by D-3-phosphoglycerate dehydrogenase / 2-oxoglutarate reductase: AXE86_02905, AXE86_07075, AXE86_09050, AXE86_09075.
* O-Phospho-L-serine => L-Cysteine. O-Phospho-L-serine + Hydrogen sulfide <=> L-Cysteine + Orthophosphate (R07274, EC 2.5.1.47). Catalysed by cysteine synthase: AXE86_03725.
* (2R)-3-Sulfolactate <=> 3-Sulfopyruvate. (2R)-3-Sulfolactate + NAD+ <=> 3-Sulfopyruvate + NADH + H+ (R07136, EC 1.1.1.37). Catalysed by malate dehydrogenase: AXE86_00130.

[Compounds on the reference map, across all species]
S-Adenosyl-L-methionine; S-Adenosyl-L-homocysteine; Pyruvate; L-Alanine; L-Aspartate; Glutathione; Sulfate; L-Serine; L-Methionine; Sulfite; L-Cysteine; 2-Oxobutanoate; L-Homocysteine; 5'-Methylthioadenosine; 3-Phospho-D-glycerate; L-Homoserine; Hydrogen sulfide; Methanethiol; L-Aspartate 4-semialdehyde; L-Cystine; L-Cysteate; 3-Sulfino-L-alanine; D-Cysteine; Mercaptopyruvate; O-Acetyl-L-serine; O-Phospho-L-serine; O-Acetyl-L-homoserine; O-Succinyl-L-homoserine; S-Adenosylmethioninamine; 4-Methylthio-2-oxobutanoic acid; 1-Aminocyclopropane-1-carboxylate; L-Homocystine; Thiocysteine; Dehydroalanine; L-Cystathionine; (S)-2-Aminobutanoate; L-Methionine S-oxide; 4-Phospho-L-aspartate; 5-Methylthio-D-ribose; N-Formylmethionine; 3-Phosphonooxypyruvate; S-Inosyl-L-homocysteine; S-Ribosyl-L-homocysteine; S-Methyl-5-thio-D-ribose 1-phosphate; S-Methyl-5-thio-D-ribulose 1-phosphate; Nicotianamine; Aminoacyl-L-methionine; S-Glutathionyl-L-cysteine; 3-Sulfinylpyruvate; 3-Sulfopyruvate; 3-Mercaptolactate; S-Sulfo-L-cysteine; Ethylene; 3-(Methylthio)propanoate; Sulfur dioxide; 1-Deoxy-D-xylulose 5-phosphate; HSO3-; (S)-3-Sulfolactate; (2R)-3-Sulfolactate; 1,2-Dihydroxy-5-(methylthio)pent-1-en-3-one; 2,3-Diketo-5-methylthiopentyl-1-phosphate; 2-Hydroxy-3-keto-5-methylthiopentenyl-1-phosphate; N-Acyl-L-homoserine lactone; 5'-S-Methyl-5'-thioinosine; gamma-L-Glutamyl-L-2-aminobutyrate; Ophthalmate; S-Methyl-1-thio-D-xylulose 5-phosphate

Name of this pathway: Cysteine and methionine metabolism - Selenomonas sp. oral taxon 136
KEGG pathway selo00270
Class: Metabolism > Amino acid metabolism

Cysteine and methionine are sulfur-containing amino acids. Cysteine is synthesized from serine through different pathways in different organism groups. In bacteria and plants, cysteine is converted from serine (via acetylserine) by transfer of hydrogen sulfide. In animals, methionine-derived homocysteine is used as sulfur source and its condensation product with serine (cystathionine) is converted to cysteine. Cysteine is metabolized to pyruvate in multiple routes. Methionine is an essential amino acid, which animals cannot synthesize. In bacteria and plants, methionine is synthesized from aspartate. S-Adenosylmethionine (SAM), synthesized from methionine and ATP, is a methyl group donor in many important transfer reactions including DNA methylation for regulation of gene expression. SAM may also be used to regenerate methionine in the methionine salvage pathway.

[Modules complete in this genome]
* Cysteine biosynthesis, serine => cysteine (M00021)
* Methionine biosynthesis, aspartate => homoserine => methionine (M00017)

[Related pathways]
* Glycolysis / Gluconeogenesis; Alanine, aspartate and glutamate metabolism; Glycine, serine and threonine metabolism; Valine, leucine and isoleucine biosynthesis; Glutathione metabolism; Pyruvate metabolism; Propanoate metabolism; Pantothenate and CoA biosynthesis; Terpenoid backbone biosynthesis; Sulfur metabolism
